pyruvate fermentation to butanol II (engineered) in an organism or community that the file does not name
Subsystem of GCA_025148125.1 (dienerlab/2026_strain_course), a genome-scale metabolic model of an organism or community that the file does not name. It holds 6 reactions and 6 genes.

1. Butanoyl-CoA:(acceptor) 2,3-oxidoreductase (rxn00868_c0), EC 1.3.1.44
   H+ + NADH + Crotonyl-CoA => NAD + Butyryl-CoA  (cytosol)
   Genes: CP102267_1_1227
   KEGG R01171; MetaNetX MNXR95305

2. butanal:NAD+ oxidoreductase (CoA-acylating) (rxn00869_c0), EC 1.2.1.57
   NAD + CoA + Butanal <=> H+ + NADH + Butyryl-CoA  (cytosol)
   Genes: CP102267_1_3533
   KEGG R01172; MetaNetX MNXR96320

3. butanal:NADP+ oxidoreductase (CoA-acylating) (rxn00870_c0), EC 1.2.1.57
   NADP + CoA + Butanal <=> H+ + NADPH + Butyryl-CoA  (cytosol)
   Genes: CP102267_1_3533
   KEGG R01173; MetaNetX MNXR106851

4. rxn02527 (rxn02527_c0), EC 1.1.1.-
   H+ + NADH + Butanal <=> NAD + n-Butanol  (cytosol)
   Genes: CP102267_1_1057 or CP102267_1_157 or CP102267_1_3132 or CP102267_1_3533 or CP102267_1_950
   KEGG R03544; MetaNetX MNXR95728

5. trans-2-hexenoyl-CoA  reductase (NAD+) (rxn10010_c0), EC 1.3.1.44
   H+ + NADH + (2E)-Hexenoyl-CoA => NAD + Hexanoyl-CoA  (cytosol)
   Genes: CP102267_1_1227
   MetaNetX MNXR117632

6. trans-2-enoyl-CoA reductase (NAD+) (rxn40585_c0), EC 1.3.1.44
   H+ + NADH + 4-methylpent-2-enoyl-CoA => NAD + 4-methylpentanoyl-CoA  (cytosol)
   Genes: CP102267_1_1227

Genes: CP102267_1_1227, CP102267_1_3533, CP102267_1_1057, CP102267_1_157, CP102267_1_3132, CP102267_1_950